D-galactose detoxification in an organism or community that the file does not name
Subsystem of filtered-Reactions.tbl (DriesClose/Validation-PaRMMoSaHN), a genome-scale metabolic model of an organism or community that the file does not name. It holds 3 reactions and 2 genes.

- UDP-glucose ⇌ UDP-galactose in the cytosol. UDPglucose 4-epimerase (EC 5.1.3.2), encoded by BCPNCO_07455 or BCPNCO_15130.
- UDP-N-acetylglucosamine ⇌ UDP-N-acetyl-D-galactosamine in the cytosol. UDP-N-acetyl-D-glucosamine 4-epimerase (EC 5.1.3.7), encoded by BCPNCO_07455 or BCPNCO_15130.
- dTDPglucose ⇌ dTDP-galactose in the cytosol. dTDPglucose 4-epimerase (EC 5.1.3.2), encoded by BCPNCO_07455 or BCPNCO_15130.